Model Exported from COBRA Toolbox (emilpaulitz/PCM): MetaCyc:D-galactose degradation I (Leloir pathway)
Organism: Arabidopsis thaliana
5 reactions and 5 genes.

- beta-D-glucose 6-phosphate <-> Glucose 1-phosphate in the chloroplast. Phosphoglucomutase (EC 5.4.2.2), encoded by LOC117933642 or lcl_NC_048431.1_prot_XP_034686946.1_780 or lcl_NC_048446.1_prot_XP_034711006.1_745.
- 2 H+, proton + Glucose 1-phosphate <-> D-Glucose 6-phosphate in the chloroplast. alpha-D-glucose 1,6-phosphomutase (EC 5.4.2.2), encoded by LOC117933642 or lcl_NC_048446.1_prot_XP_034711006.1_745.
- UDP-Glucose + alpha-D-Galactose 1-phosphate <-> UDP-alpha-D-galactose + 2 H+, proton + Glucose 1-phosphate in the chloroplast. UDP-glucose:alpha-D-galactose-1-phosphate uridylyltransferase (EC 2.7.7.12), no gene assigned. Evidence and GPR from Uniprot or BRENDA
- UDP-Glucose <-> UDP-alpha-D-galactose in the chloroplast. UDPG epimerase (EC 5.1.3.2), no gene assigned.
- Adenosine 5-triphosphate + H+, proton + alpha-D-Galactose <-> Adenosine 5-diphosphate + alpha-D-Galactose 1-phosphate in the chloroplast. ATP:alpha-D-galactose 1-phosphotransferase (EC 2.7.1.6), encoded by Potri.008G102800 or Potri.010G148100. Evidence and GPR from Uniprot or BRENDA

Genes: LOC117933642, lcl_NC_048446.1_prot_XP_034711006.1_745, lcl_NC_048431.1_prot_XP_034686946.1_780, Potri.008G102800, Potri.010G148100